# Histidine metabolism - Leptolyngbya sp. PCC 7376
KEGG pathway lep00340
Organism: Leptolyngbya sp. PCC 7376 (Prokaryotes > Bacteria > Cyanobacteriota > Picosynechococcus)
Projected from a reference pathway through KEGG orthologs, so not all of it need apply to this organism.
Class: Metabolism > Amino acid metabolism

## Histidine biosynthesis, PRPP => histidine (module M00026, partly present)
(1) 5-Phospho-alpha-D-ribose 1-diphosphate <=> 1-(5-Phospho-D-ribosyl)-ATP. 1-(5-Phospho-D-ribosyl)-ATP + Diphosphate <=> ATP + 5-Phospho-alpha-D-ribose 1-diphosphate (R01071, EC 2.4.2.17). Catalysed by ATP phosphoribosyltransferase: Lepto7376_3378; ATP phosphoribosyltransferase regulatory subunit: Lepto7376_3377.
(2) 1-(5-Phospho-D-ribosyl)-ATP => Phosphoribosyl-AMP. 1-(5-Phospho-D-ribosyl)-ATP + H2O <=> Phosphoribosyl-AMP + Diphosphate (R04035, EC 3.6.1.31). Catalysed by phosphoribosyl-AMP cyclohydrolase / phosphoribosyl-ATP pyrophosphohydrolase: Lepto7376_2694.
(3) Phosphoribosyl-AMP => 5-(5-Phospho-D-ribosylaminoformimino)-1-(5-phosphoribosyl)-imidazole-4-carboxamide. Phosphoribosyl-AMP + H2O <=> 5-(5-Phospho-D-ribosylaminoformimino)-1-(5-phosphoribosyl)-imidazole-4-carboxamide (R04037, EC 3.5.4.19). Catalysed by phosphoribosyl-AMP cyclohydrolase / phosphoribosyl-ATP pyrophosphohydrolase: Lepto7376_2694.
(4) 5-(5-Phospho-D-ribosylaminoformimino)-1-(5-phosphoribosyl)-imidazole-4-carboxamide <=> N-(5'-Phospho-D-1'-ribulosylformimino)-5-amino-1-(5''-phospho-D-ribosyl)-4-imidazolecarboxamide (R04640, EC 5.3.1.16). Catalysed by phosphoribosylformimino-5-aminoimidazole carboxamide ribotide isomerase: Lepto7376_0543.
(5) N-(5'-Phospho-D-1'-ribulosylformimino)-5-amino-1-(5''-phospho-D-ribosyl)-4-imidazolecarboxamide => D-erythro-1-(Imidazol-4-yl)glycerol 3-phosphate. N-(5'-Phospho-D-1'-ribulosylformimino)-5-amino-1-(5''-phospho-D-ribosyl)-4-imidazolecarboxamide + L-Glutamine <=> D-erythro-1-(Imidazol-4-yl)glycerol 3-phosphate + 1-(5'-Phosphoribosyl)-5-amino-4-imidazolecarboxamide + L-Glutamate (R04558, EC 4.3.2.10). Catalysed by imidazole glycerol-phosphate synthase subunit HisF: Lepto7376_2672; imidazole glycerol-phosphate synthase subunit HisH: Lepto7376_2681.
(6) D-erythro-1-(Imidazol-4-yl)glycerol 3-phosphate => 3-(Imidazol-4-yl)-2-oxopropyl phosphate. D-erythro-1-(Imidazol-4-yl)glycerol 3-phosphate <=> 3-(Imidazol-4-yl)-2-oxopropyl phosphate + H2O (R03457, EC 4.2.1.19). Catalysed by imidazoleglycerol-phosphate dehydratase: Lepto7376_2912.
(7) 3-(Imidazol-4-yl)-2-oxopropyl phosphate <=> L-Histidinol phosphate. L-Histidinol phosphate + 2-Oxoglutarate <=> 3-(Imidazol-4-yl)-2-oxopropyl phosphate + L-Glutamate (R03243, EC 2.6.1.9). Catalysed by histidinol-phosphate aminotransferase: Lepto7376_4295.
(8) L-Histidinol phosphate => L-Histidinol. Reaction R03013. No gene is listed for this step.
(9) L-Histidinol => L-Histidinal. L-Histidinol + NAD+ <=> L-Histidinal + NADH + H+ (R03012, EC 1.1.1.23). Catalysed by histidinol dehydrogenase: Lepto7376_2444.
(10) L-Histidinal => L-Histidine. L-Histidinal + H2O + NAD+ <=> L-Histidine + NADH + H+ (R01163, EC 1.1.1.23). Catalysed by histidinol dehydrogenase: Lepto7376_2444.

## Further reactions
- L-Histidine => Urocanate. L-Histidine <=> Urocanate + Ammonia (R01168, EC 4.3.1.3). Catalysed by histidine ammonia-lyase: Lepto7376_2709.
- L-Histidine => Hercynine. L-Histidine + 3 S-Adenosyl-L-methionine + H+ <=> Hercynine + 3 S-Adenosyl-L-homocysteine (R01169, EC 2.1.1.44). Catalysed by L-histidine Nalpha-methyltransferase: Lepto7376_0353.
- L-Histidine => Histamine. L-Histidine <=> Histamine + CO2 (R01167, EC 4.1.1.22). Catalysed by histidine decarboxylase: Lepto7376_0439.
